KBase model GCF_000612685.1: Lysine degradation
Organism: Castellaniella defragrans 65Phen
3 reactions and 7 genes.
The model file names no subsystems; reactions are grouped by the subsystem or pathway that their identifiers have in BiGG, VMH, KEGG or MetaCyc, so a group may be only a fragment of its pathway.

reaction | equation | compartment | EC | gene rule | PMID
rxn00322_c0: L-lysine carboxy-lyase (cadaverine-forming) | L-Lysine + H+ → CO2 + Cadaverine | cytosol | 4.1.1.18 | BN940_RS14700 | -
rxn02916_c0: 6-Amino-2-oxohexanoate cyclation | 2-Oxo-6-aminocaproate → H2O + H+ + delta1-Piperideine-2-carboxylate | cytosol | - | - | -
rxn00868_c0: Butanoyl-CoA:(acceptor) 2,3-oxidoreductase | NADH + H+ + Crotonyl-CoA → NAD + Butyryl-CoA | cytosol | 1.3.1.44, 1.3.8.1 | BN940_RS00505 and BN940_RS13710 and BN940_RS14855 and BN940_RS10915 and BN940_RS13595 and BN940_RS13575 | -

Genes: BN940_RS14700, BN940_RS00505, BN940_RS13710, BN940_RS14855, BN940_RS10915, BN940_RS13595, BN940_RS13575